A KEGG organism pathway
Organism: Pseudomonas syringae pv. syringae B728a (Prokaryotes > Bacteria > other Gammaproteobacteria > Pseudomonas)
The steps and any description are KEGG's general ones. This genome's genes are matched to them by orthology.

Genes:
* Psyr_3466: Flagellin, C-terminal:Flagellin, N-terminal [K02406]
* Psyr_4550: translation elongation factor 1A (EF-1A/EF-Tu) [K02358]
* Psyr_3905: glycerol kinase [K00864; EC 2.7.1.30]
* Psyr_4919: type III effector protein AvrPto1 [K13451]
* Psyr_4659: type III effector HopAB1 [K13452; EC 6.3.2.-]
* Psyr_0738: type III effector protein AvrRpm1 [K13454]
* Psyr_2017: Heat shock protein Hsp90:ATP-binding region, ATPase-like protein [K04079]
* Psyr_0543: Type I secretion outer membrane protein, TolC [K12340]
* Psyr_3077: Type I secretion outer membrane protein, TolC [K12340]
* Psyr_0935: Type I secretion outer membrane protein, TolC [K12340]

Compounds on the reference map, across all species:
Hydrogen peroxide; Calcium cation; Nitric oxide; Superoxide; Hydroxyl radical

The pathway described above: Plant-pathogen interaction - Pseudomonas syringae pv. syringae B728a
KEGG pathway psb04626
Class: Organismal Systems > Environmental adaptation

Plants lack animal-like adaptive immunity mechanisms, and therefore have evolved a specific system with multiple layers against invading pathogens. The primary response includes the perception of pathogens by cell-surface pattern-recognition receptors (PRRs) and is referred to as PAMP-triggered immunity (PTI). Activation of FLS2 and EFR triggers MAPK signaling pathway that activates defense genes for antimictobial compounds. The increase in the cytosolic Ca2+ concentration is also a regulator for production of reactive oxygen species and localized programmed cell death/hypersensitive response. The secondary response is called effector-triggered immunity (ETI). Pathogens can acquire the ability to suppress PTI by directly injecting effector proteins into the plant cell through secretion systems. In addition, pathogens can manipulate plant hormone signaling pathways to evade host immune responses using coronatine toxin. Some plants possess specific intracellular surveillance proteins (R proteins) to monitor the presence of pathogen virulence proteins. This ETI occurs with localized programmed cell death to arrest pathogen growth, resulting in cultivar-specific disease resistance.

Related pathways:
* Bacterial secretion system
